Citrobacter_portucalensis_Metacyc (JunGeng/Microbiota-D3): chorismate biosynthesis from 3-dehydroquinate
Organism: Citrobacter portucalensis
6 reactions and 8 genes.

1. 3-dehydroquinate dehydratase (3-DEHYDROQUINATE-DEHYDRATASE-RXN), EC 4.2.1.10
   3-dehydroquinate <-> 3-dehydroshikimate + H2O  (system)
   Genes: WP_079933939.1

2. shikimate 5-dehydrogenase;shikimate dehydrogenase (SHIKIMATE-5-DEHYDROGENASE-RXN), EC 1.1.1.25
   3-dehydroshikimate + NADPH + H+ -> NADP+ + shikimate  (system)
   Genes: WP_079935013.1 or WP_079935383.1

3. shikimate dehydrogenase (RXN-7968), EC 1.1.1.282
   NAD(P)+ + shikimate -> 3-dehydroshikimate + NADH-P-OR-NOP + H+  (system)
   Genes: WP_003836604.1

4. shikimate kinase (SHIKIMATE-KINASE-RXN), EC 2.7.1.71
   ATP + shikimate <-> ADP + H+ + shikimate 3-phosphate  (system)
   Genes: aroK or aroL

5. 5-enolpyruvoylshikimate-3-phosphate synthase;3-phosphoshikimate 1-carboxyvinyltransferase (2.5.1.19-RXN), EC 2.5.1.19
   phosphoenolpyruvate + shikimate 3-phosphate <-> 5-enolpyruvoyl-shikimate 3-phosphate + phosphate  (system)
   Genes: WP_079934929.1

6. chorismate synthase (CHORISMATE-SYNTHASE-RXN), EC 4.2.3.5
   5-enolpyruvoyl-shikimate 3-phosphate -> chorismate + phosphate  (system)
   Genes: WP_079934586.1

Genes: WP_079934586.1, WP_079933939.1, WP_003836604.1, WP_079934929.1, aroK, aroL, WP_079935013.1, WP_079935383.1